Membrane Lipid Metabolism in Klebsiella pneumoniae strain KP6974
Subsystem of iYL1228 strain model KP6974, a genome-scale metabolic model of Klebsiella pneumoniae strain KP6974. It holds 41 reactions and 16 genes.

reaction | equation | compartment | EC | gene rule | PMID
Acyl-CoA dehydrogenase (octadecanoyl-CoA) | FAD + Stearoyl-CoA (n-C18:0CoA) <-> FADH2 + Trans-Octadec-2-enoyl-CoA | cytosol | - | fadE [KPN_00235] | -
3-hydroxyacyl-CoA dehydratase (3-hydroxyoctadecanoyl-CoA) | (S)-3-Hydroxyoctadecanoyl-CoA <-> H2O + Trans-Octadec-2-enoyl-CoA | cytosol | 4.2.1.134, 4.2.1.17 | fadB [KPN_04340] or yfcX [KPN_02723] | -
3-hydroxyacyl-CoA dehydratase (3-hydroxybutanoyl-CoA) | (S)-3-Hydroxybutanoyl-CoA <-> Crotonoyl-CoA + H2O | cytosol | 4.2.1.150, 4.2.1.17, 4.2.1.55 | yfcX [KPN_02723] or fadB [KPN_04340] | -
Acyl-CoA dehydrogenase (butanoyl-CoA) | Butanoyl-CoA + FAD <-> Crotonoyl-CoA + FADH2 | cytosol | 1.3.3.6, 1.3.8.1, 1.3.8.7 | fadE [KPN_00235] | -
3-hydroxyacyl-CoA dehydratase (3-hydroxyhexanoyl-CoA) | (S)-3-Hydroxyhexanoyl-CoA <-> H2O + Trans-Hex-2-enoyl-CoA | cytosol | 4.2.1.17, 4.2.1.74 | yfcX [KPN_02723] or fadB [KPN_04340] | -
Acyl-CoA dehydrogenase (hexanoyl-CoA) | FAD + Hexanoyl-CoA (n-C6:0CoA) <-> FADH2 + Trans-Hex-2-enoyl-CoA | cytosol | 1.3.99.3 | fadE [KPN_00235] | -
3-hydroxyacyl-CoA dehydratase (3-hydroxyoctanoyl-CoA) | (S)-3-Hydroxyoctanoyl-CoA <-> H2O + Trans-Oct-2-enoyl-CoA | cytosol | 4.2.1.17, 4.2.1.74 | yfcX [KPN_02723] or fadB [KPN_04340] | -
Acyl-CoA dehydrogenase (octanoyl-CoA) | FAD + Octanoyl-CoA (n-C8:0CoA) <-> FADH2 + Trans-Oct-2-enoyl-CoA | cytosol | 1.3.3.6, 1.3.8.7, 1.3.8.8 | fadE [KPN_00235] | -
3-hydroxyacyl-CoA dehydratase (3-hydroxydecanoyl-CoA) | (S)-3-Hydroxydecanoyl-CoA <-> Trans-Dec-2-enoyl-CoA + H2O | cytosol | 4.2.1.17, 4.2.1.74 | fadB [KPN_04340] or yfcX [KPN_02723] | -
Acyl-CoA dehydrogenase (decanoyl-CoA) | Decanoyl-CoA (n-C10:0CoA) + FAD <-> Trans-Dec-2-enoyl-CoA + FADH2 | cytosol | 1.3.99.3 | fadE [KPN_00235] | -
3-hydroxyacyl-CoA dehydratase (3-hydroxydodecanoyl-CoA) | (S)-3-Hydroxydodecanoyl-CoA <-> Trans-Dodec-2-enoyl-CoA + H2O | cytosol | 4.2.1.17, 4.2.1.74 | fadB [KPN_04340] or yfcX [KPN_02723] | -
Acyl-CoA dehydrogenase (dodecanoyl-CoA) | Dodecanoyl-CoA (n-C12:0CoA) + FAD <-> Trans-Dodec-2-enoyl-CoA + FADH2 | cytosol | 1.3.3.6, 1.3.8.7, 1.3.8.8 | fadE [KPN_00235] | -
3-hydroxyacyl-CoA dehydratase (3-hydroxytetradecanoyl-CoA) | (S)-3-Hydroxytetradecanoyl-CoA <-> H2O + Trans-Tetradec-2-enoyl-CoA | cytosol | 4.2.1.17, 4.2.1.74 | fadB [KPN_04340] or yfcX [KPN_02723] | -
Acyl-CoA dehydrogenase (tetradecanoyl-CoA) | FAD + Tetradecanoyl-CoA (n-C14:0CoA) <-> FADH2 + Trans-Tetradec-2-enoyl-CoA | cytosol | 1.3.3.6, 1.3.8.7, 1.3.8.8 | fadE [KPN_00235] | -
3-hydroxyacyl-CoA dehydratase (3-hydroxyhexadecanoyl-CoA) | (S)-3-Hydroxyhexadecanoyl-CoA <-> H2O + Trans-Hexadec-2-enoyl-CoA | cytosol | 4.2.1.17, 4.2.1.74 | fadB [KPN_04340] or yfcX [KPN_02723] | -
Acyl-CoA dehydrogenase (hexadecanoyl-CoA) | FAD + Palmitoyl-CoA (n-C16:0CoA) <-> FADH2 + Trans-Hexadec-2-enoyl-CoA | cytosol | 1.3.3.6, 1.3.8.7, 1.3.8.8 | fadE [KPN_00235] | -
3-hydroxyacyl-CoA dehydrogenase (acetoacetyl-CoA) | (S)-3-Hydroxybutanoyl-CoA + NAD+ -> Acetoacetyl-CoA + H+ + NADH | cytosol | 1.1.1.35 | yfcX [KPN_02723] or fadB [KPN_04340] | -
3-ketoacyl-CoA thiolase | Acetoacetyl-CoA + CoA -> 2 Acetyl-CoA | cytosol | 2.3.1.9 | yfcY [KPN_02724] or fadA [KPN_04339] | -
Acetyl-CoA carboxylase | Acetyl-CoA + ATP C10H12N5O13P3 + Bicarbonate -> ADP C10H12N5O10P2 + H+ + Malonyl CoA C24H33N7O19P3S + Phosphate | cytosol | 6.4.1.2 | accD [KPN_02706] and accC [KPN_03665] and accA [KPN_00198] and accB [KPN_03664] | -
Malonyl-CoA-ACP transacylase | Acyl carrier protein + Malonyl CoA C24H33N7O19P3S <-> CoA + Malonyl-[acyl-carrier protein] | cytosol | 2.3.1.-, 2.3.1.0, 2.3.1.39 | acpP [KPN_01092] and fabD [KPN_01090] | -
Beta-ketoacyl-ACP synthase | Acetyl-ACP + H+ + Malonyl-[acyl-carrier protein] -> Acyl carrier protein + Acetoacetyl-ACP + CO2 | cytosol | 2.3.1.-, 2.3.1.179, 2.3.1.180 | fabF [KPN_01093] or fabB [KPN_02713] | -
Acetyl-CoA ACP transacylase | Acyl carrier protein + Acetyl-CoA <-> Acetyl-ACP + CoA | cytosol | 2.3.1.-, 2.3.1.179, 2.3.1.180 | acpP [KPN_01092] and fabH [KPN_01089] | -
Beta-ketoacyl-ACP synthase (2) | Acetyl-CoA + H+ + Malonyl-[acyl-carrier protein] -> Acetoacetyl-ACP + CO2 + CoA | cytosol | 2.3.1.180 | fabH [KPN_01089] | -
Malonyl-ACP decarboxylase | H+ + Malonyl-[acyl-carrier protein] -> Acetyl-ACP + CO2 | cytosol | 2.3.1, 4.1.1.87 | fabB [KPN_02713] or (KPN_01561 and KPN_01560) | -
3-hydroxyacyl-CoA dehydrogenase (3-oxohexanoyl-CoA) | (S)-3-Hydroxyhexanoyl-CoA + NAD+ -> 3-Oxohexanoyl-CoA + H+ + NADH | cytosol | 1.1.1.211, 1.1.1.35 | yfcX [KPN_02723] or fadB [KPN_04340] | -
Acetyl-CoA C-acyltransferase (butanoyl-CoA) (r) | 3-Oxohexanoyl-CoA + CoA -> Acetyl-CoA + Butanoyl-CoA | cytosol | 2.3.1.16, 2.3.1.9 | fadA [KPN_04339] or yfcY [KPN_02724] | -
3-hydroxyacyl-CoA dehydrogenase (3-oxooctanoyl-CoA) | (S)-3-Hydroxyoctanoyl-CoA + NAD+ -> 3-Oxooctanoyl-CoA + H+ + NADH | cytosol | 1.1.1.211, 1.1.1.35 | fadB [KPN_04340] or yfcX [KPN_02723] | -
Acetyl-CoA C-acyltransferase (hexanoyl-CoA) (r) | 3-Oxooctanoyl-CoA + CoA -> Acetyl-CoA + Hexanoyl-CoA (n-C6:0CoA) | cytosol | 2.3.1.9 | fadA [KPN_04339] or yfcY [KPN_02724] | -
3-hydroxyacyl-CoA dehydrogenase (3-oxodecanoyl-CoA) | (S)-3-Hydroxydecanoyl-CoA + NAD+ -> 3-Oxodecanoyl-CoA + H+ + NADH | cytosol | 1.1.1.211, 1.1.1.35 | fadB [KPN_04340] or yfcX [KPN_02723] | -
Acetyl-CoA C-acyltransferase (octanoyl-CoA) (r) | 3-Oxodecanoyl-CoA + CoA -> Acetyl-CoA + Octanoyl-CoA (n-C8:0CoA) | cytosol | 2.3.1.16, 2.3.1.9 | yfcY [KPN_02724] or fadA [KPN_04339] | -
3-hydroxyacyl-CoA dehydrogenase (3-oxododecanoyl-CoA) | (S)-3-Hydroxydodecanoyl-CoA + NAD+ -> 3-Oxododecanoyl-CoA + H+ + NADH | cytosol | 1.1.1.211, 1.1.1.35 | fadB [KPN_04340] or yfcX [KPN_02723] | -
Acetyl-CoA C-acyltransferase (decanoyl-CoA) (r) | 3-Oxododecanoyl-CoA + CoA -> Acetyl-CoA + Decanoyl-CoA (n-C10:0CoA) | cytosol | 2.3.1.9 | fadA [KPN_04339] or yfcY [KPN_02724] | -
3-hydroxyacyl-CoA dehydrogenase (3-oxotetradecanoyl-CoA) | (S)-3-Hydroxytetradecanoyl-CoA + NAD+ -> 3-Oxotetradecanoyl-CoA + H+ + NADH | cytosol | 1.1.1.211, 1.1.1.35 | fadB [KPN_04340] or yfcX [KPN_02723] | -
Acetyl-CoA C-acyltransferase (dodecanoyl-CoA) (r) | 3-Oxotetradecanoyl-CoA + CoA -> Acetyl-CoA + Dodecanoyl-CoA (n-C12:0CoA) | cytosol | 2.3.1.16, 2.3.1.9 | yfcY [KPN_02724] or fadA [KPN_04339] | -
3-hydroxyacyl-CoA dehydrogenase (3-oxohexadecanoyl-CoA) | (S)-3-Hydroxyhexadecanoyl-CoA + NAD+ -> 3-Oxohexadecanoyl-CoA + H+ + NADH | cytosol | 1.1.1.211, 1.1.1.35 | yfcX [KPN_02723] or fadB [KPN_04340] | -
Acetyl-CoA C-acyltransferase (tetradecanoyl-CoA) (r) | 3-Oxohexadecanoyl-CoA + CoA -> Acetyl-CoA + Tetradecanoyl-CoA (n-C14:0CoA) | cytosol | 2.3.1.155, 2.3.1.16, 2.3.1.9 | yfcY [KPN_02724] or fadA [KPN_04339] | -
3-hydroxyacyl-CoA dehydrogenase (3-oxooctadecanoyl-CoA) | (S)-3-Hydroxyoctadecanoyl-CoA + NAD+ -> 3-Oxooctadecanoyl-CoA + H+ + NADH | cytosol | 1.1.1.35 | fadB [KPN_04340] or yfcX [KPN_02723] | -
Acetyl-CoA acyltransferase (hexadecanoyl-CoA), (r) | 3-Oxooctadecanoyl-CoA + CoA -> Acetyl-CoA + Palmitoyl-CoA (n-C16:0CoA) | cytosol | - | fadA [KPN_04339] or yfcY [KPN_02724] | -
3-cis-2-trans-enoyl-CoA isomerase | Hexadecenoyl-CoA (n-C16:1CoA) -> Trans-Hexadec-2-enoyl-CoA | cytosol | 5.3.3.8 | fadB [KPN_04340] | -
3-cis-2-trans-enoyl-CoA isomerase | Octadecenoyl-CoA (n-C18:1CoA) -> Trans-Octadec-2-enoyl-CoA | cytosol | 5.3.3.8 | fadB [KPN_04340] | -
3-cis-2-trans-enoyl-CoA isomerase | Tetradecenoyl-CoA (n-C14:1CoA) -> Trans-Tetradec-2-enoyl-CoA | cytosol | 5.3.3.8 | fadB [KPN_04340] | -